Sulfur metabolism in an organism or community that the file does not name
Subsystem of S66_minglc_871_04-11-2021 (andreas-wagner-uzh/community-assembly-2022), a genome-scale metabolic model of an organism or community that the file does not name. It holds 5 reactions.
The model file names no subsystems; reactions are grouped by the subsystem or pathway that their identifiers have in BiGG, VMH, KEGG or MetaCyc, so a group may be only a fragment of its pathway.

1. L-Homocysteine hydrogen-sulfide-lyase (deaminating)
   H2O + Homocysteine <-> NH3 + 2-Oxobutyrate + H2S  (cytosol)

2. sulfur:oxygen oxidoreductase (hydrogen-sulfide- and sulfite-forming)
   4 H2O + O2 + 4 S <-> 2 H+ + 2 H2S + 2 Sulfite  (cytosol)

3. ADP:sulfate adenylyltransferase
   ADP + Sulfate -> Phosphate + APS  (cytosol)

4. AMP,sulfite:(FAD) oxidoreductase
   APS + fadh2 -> FAD + AMP + Sulfite  (cytosol)

5. Sulfur:oxygen oxidoreductase
   H2O + O2 + S <-> Sulfite  (cytosol)